Model Exported from COBRA Toolbox (jensenlab/BacterAI): Fatty acid biosynthesis
Organism: an organism or community that the file does not name
36 reactions and 13 genes.
The model file names no subsystems; reactions are grouped by the subsystem or pathway that their identifiers have in BiGG, VMH, KEGG or MetaCyc, so a group may be only a fragment of its pathway.

1. Acetyl-CoA:carbon-dioxide ligase (ADP-forming) (R00742), EC 6.4.1.2
   ATP + Acetyl-CoA + H2CO3 → ADP + Phosphate + H+ + Malonyl-CoA  (cytosol)
   Genes: SMU_1734 and SMU_1735 and SMU_1736 and SMU_1738

2. malonyl-ACP:[acyl-carrier-protein] transferase (R01626), EC 2.3.1.39
   Malonyl-CoA + Acyl-carrier protein → CoA + Malonyl-acyl-carrierprotein-  (cytosol)
   Genes: SMU_1741 or SMU_1344c

3. Octanoyl-[acyl-carrier protein]:malonyl-[acyl-carrier-protein] (R04960), EC 2.3.1.179
   H+ + Malonyl-acyl-carrierprotein- + Octanoyl-ACP → CO2 + Acyl-carrier protein + 3-oxodecanoyl-acp  (cytosol)
   Genes: SMU_1739

4. (3R)-3-Hydroxydecanoyl-[acyl-carrier-protein]:NADP+ oxidoreductase (R04534), EC 1.1.1.100
   NADPH + H+ + 3-oxodecanoyl-acp → NADP + (R)-3-Hydroxydecanoyl-[acyl-carrier protein]  (cytosol)
   Genes: SMU_1740

5. (3R)-3-Hydroxybutanoyl-[acyl-carrier-protein] hydro-lyase (R04535), EC 4.2.1.59
   (R)-3-Hydroxydecanoyl-[acyl-carrier protein] → H2O + (2E)-Decenoyl-[acp]  (cytosol)
   Genes: SMU_1737

6. decenoyl-[acyl-carrier-protein] delta2-trans-delta3-cis-isomerase (R07639), EC 5.3.3.14
   (2E)-Decenoyl-[acp] ⇌ cis-3-Decenoyl-[acyl-carrier protein]  (cytosol)
   Genes: SMU_1746c

7. Decanoyl-[acyl-carrier protein]:malonyl-CoA (R04961), EC 1.3.1.9
   NADH + H+ + (2E)-Decenoyl-[acp] → NAD + Decanoyl-ACP  (cytosol)
   Genes: SMU_1742c

8. Decanoyl-[acyl-carrier protein]:malonyl-[acyl-carrier-protein] (R04963), EC 2.3.1.179
   H+ + Malonyl-acyl-carrierprotein- + Decanoyl-ACP → CO2 + Acyl-carrier protein + 3-oxododecanoyl-acp  (cytosol)
   Genes: SMU_1739

9. (3R)-3-Hydroxydodecanoyl-[acyl-carrier-protein]:NADP+ oxidoreductase (R04964), EC 1.1.1.100
   NADPH + H+ + 3-oxododecanoyl-acp → NADP + D-3-Hydroxydodecanoyl-[acp]  (cytosol)
   Genes: SMU_1740

10. (3R)-3-Hydroxybutanoyl-[acyl-carrier-protein] hydro-lyase (R04965), EC 4.2.1.59
   D-3-Hydroxydodecanoyl-[acp] → H2O + (2E)-Dodecenoyl-[acp]  (cytosol)
   Genes: SMU_1737

11. Dodecanoyl-[acyl-carrier protein]:malonyl-CoA (R04724), EC 1.3.1.9
   NADH + H+ + (2E)-Dodecenoyl-[acp] → NAD + Dodecanoyl-ACP  (cytosol)
   Genes: SMU_1742c

12. dodecanoyl-[acyl-carrier-protein]:malonyl-[acyl-carrier-protein] (R04726), EC 2.3.1.179
   H+ + Malonyl-acyl-carrierprotein- + Dodecanoyl-ACP → CO2 + Acyl-carrier protein + 3-oxotetradecanoyl-acp  (cytosol)
   Genes: SMU_1739

13. (3R)-3-Hydroxytetradecanoyl-[acyl-carrier-protein]:NADP+ (R04566), EC 1.1.1.100
   NADPH + H+ + 3-oxotetradecanoyl-acp → NADP + (3R)-3-Hydroxytetradecanoyl-[acyl-carrier protein]  (cytosol)
   Genes: SMU_1740

14. (3R)-3-Hydroxypalmitoyl-[acyl-carrier-protein] hydro-lyase (R04568), EC 4.2.1.59
   (3R)-3-Hydroxytetradecanoyl-[acyl-carrier protein] → H2O + (2E)-Tetradecenoyl-[acp]  (cytosol)
   Genes: SMU_1737

15. Tetradecanoyl-[acyl-carrier protein]:malonyl-CoA (R04966), EC 1.3.1.9
   NADH + H+ + (2E)-Tetradecenoyl-[acp] → NAD + Myristoyl-ACP  (cytosol)
   Genes: SMU_1742c

16. Tetradecanoyl-[acyl-carrier protein]:malonyl-[acyl-carrier-protein] (R04968), EC 2.3.1.179
   H+ + Malonyl-acyl-carrierprotein- + Myristoyl-ACP → CO2 + Acyl-carrier protein + 3-oxohexadecanoyl-acp  (cytosol)
   Genes: SMU_1739

17. (3R)-3-Hydroxypalmitoyl-[acyl-carrier-protein]:NADP+ oxidoreductase (R04543), EC 1.1.1.100
   NADPH + H+ + 3-oxohexadecanoyl-acp → NADP + R-3-hydroxypalmitoyl-acyl-carrierprotein-  (cytosol)
   Genes: SMU_1740

18. (3R)-3-Hydroxypalmitoyl-[acyl-carrier-protein] hydro-lyase (R04544), EC 4.2.1.59
   R-3-hydroxypalmitoyl-acyl-carrierprotein- → H2O + (2E)-Hexadecenoyl-[acp]  (cytosol)
   Genes: SMU_1737

19. Hexadecanoyl-[acyl-carrier protein]:malonyl-CoA (R04969), EC 1.3.1.9
   NADH + H+ + (2E)-Hexadecenoyl-[acp] → NAD + hexadecanoyl-acp  (cytosol)
   Genes: SMU_1742c

20. 3oxoacyl-acp synthase (c18:0) (R07762), EC 2.3.1.179
   H+ + Malonyl-acyl-carrierprotein- + hexadecanoyl-acp → CO2 + Acyl-carrier protein + 3-Oxostearoyl-[acp]  (cytosol)
   Genes: SMU_1739

21. 3oxoacyl-acp reductase (c18:0) (R07763), EC 1.1.1.100
   NADPH + H+ + 3-Oxostearoyl-[acp] → NADP + 3-Hydroxystearoyl-[acp]  (cytosol)
   Genes: SMU_1740

22. 3hydroxyacyl-acp dehydratase (c18:0) (R07764), EC 4.2.1.59
   3-Hydroxystearoyl-[acp] → H2O + (2E)-Octadecenoyl-[acp]  (cytosol)
   Genes: SMU_1737

23. rxn07579 (R07765), EC 1.3.1.9
   NADH + H+ + (2E)-Octadecenoyl-[acp] → NAD + Stearoyl-[acyl-carrier protein]  (cytosol)
   Genes: SMU_1742c

24. Dodecanoyl-[acyl-carrier-protein] hydrolase (R04014), EC 3.1.2.21
   H2O + Dodecanoyl-ACP → H+ + Acyl-carrier protein + Dodecanoate  (cytosol)
   Genes: SMU_1417c

25. butyryl-[acyl-carrier protein]:malonyl-[acyl-carrier-protein] (R04952), EC 2.3.1.179
   H+ + Malonyl-acyl-carrierprotein- + Butyryl-ACP → CO2 + Acyl-carrier protein + 3-Oxohexanoyl-[acp]  (cytosol)
   Genes: SMU_1739

26. (3R)-3-Hydroxyhexanoyl-[acyl-carrier-protein]:NADP+ oxidoreductase (R04953), EC 1.1.1.100
   NADPH + H+ + 3-Oxohexanoyl-[acp] → NADP + D-3-Hydroxyhexanoyl-[acp]  (cytosol)
   Genes: SMU_1740

27. (3R)-3-Hydroxybutanoyl-[acyl-carrier-protein] hydro-lyase (R04954), EC 4.2.1.59
   D-3-Hydroxyhexanoyl-[acp] → H2O + (2E)-Hexenoyl-[acp]  (cytosol)
   Genes: SMU_1737

28. Hexanoyl-[acyl-carrier protein]:malonyl-CoA (R04955), EC 1.3.1.9
   NADH + H+ + (2E)-Hexenoyl-[acp] → NAD + Hexanoyl-ACP  (cytosol)
   Genes: SMU_1742c

29. hexanoyl-[acyl-carrier protein]:malonyl-[acyl-carrier-protein] (R04957), EC 2.3.1.179
   H+ + Malonyl-acyl-carrierprotein- + Hexanoyl-ACP → CO2 + Acyl-carrier protein + 3-oxooctanoyl-acp  (cytosol)
   Genes: SMU_1739

30. (3R)-3-Hydroxyoctanoyl-[acyl-carrier-protein]:NADP+ oxidoreductase (R04536), EC 1.1.1.100
   NADPH + H+ + 3-oxooctanoyl-acp → NADP + (R)-3-Hydroxyoctanoyl-[acyl-carrier protein]  (cytosol)
   Genes: SMU_1740

31. (3R)-3-Hydroxybutanoyl-[acyl-carrier-protein] hydro-lyase (R04537), EC 4.2.1.59
   (R)-3-Hydroxyoctanoyl-[acyl-carrier protein] → H2O + (2E)-Octenoyl-[acp]  (cytosol)
   Genes: SMU_1737

32. Octanoyl-[acyl-carrier protein]:malonyl-CoA (R04958), EC 1.3.1.9
   NADH + H+ + (2E)-Octenoyl-[acp] → NAD + Octanoyl-ACP  (cytosol)
   Genes: SMU_1742c

33. beta-ketoacyl-ACP synthase (2) (R10707), EC 2.3.1.180
   Acetyl-CoA + H+ + Malonyl-acyl-carrierprotein- → CoA + CO2 + Acetoacetyl-ACP  (cytosol)
   Genes: SMU_1744

34. (3R)-3-Hydroxybutanoyl-[acyl-carrier protein]:NADP+ oxidoreductase (R04533), EC 1.1.1.100
   NADPH + H+ + Acetoacetyl-ACP → NADP + (R)-3-Hydroxybutanoyl-[acyl-carrier protein]  (cytosol)
   Genes: SMU_1740

35. (3R)-3-Hydroxybutanoyl-[acyl-carrier-protein] hydro-lyase (R04428), EC 4.2.1.59
   (R)-3-Hydroxybutanoyl-[acyl-carrier protein] → H2O + But-2-enoyl-[acyl-carrier protein]  (cytosol)
   Genes: SMU_1737

36. Butyryl-[acyl-carrier protein]:malonyl-CoA (R04429), EC 1.3.1.9
   NADH + H+ + But-2-enoyl-[acyl-carrier protein] → NAD + Butyryl-ACP  (cytosol)
   Genes: SMU_1742c

Genes: SMU_1734, SMU_1735, SMU_1736, SMU_1738, SMU_1740, SMU_1739, SMU_1741, SMU_1344c, SMU_1417c, SMU_1746c, SMU_1744, SMU_1737, SMU_1742c